Cardiolipin Biosynthesis CL(i-13:0/i-16:0/i-18:0/i-19:0) (SMP0058414, PW059339)

Organism: Homo sapiens
Category: Disease

Description
Cardiolipin (CL) is an important component of the inner mitochondrial membrane where it constitutes about 20% of the total lipid composition. It is essential for the optimal function of numerous enzymes that are involved in mitochondrial energy metabolism. (Wikipedia) Cardiolipin biosynthesis occurs mainly in the mitochondria, but there also exists an alternative synthesis route for CDP-diacylglycerol that takes place in the endoplasmic reticulum. This second route may supplement this pathway. All membrane-localized enzymes are coloured dark green in the image. First, dihydroxyacetone phosphate (or glycerone phosphate) from glycolysis is used by the cytosolic enzyme glycerol-3-phosphate dehydrogenase [NAD(+)] to synthesize sn-glycerol 3-phosphate. Second, the mitochondrial outer membrane enzyme glycerol-3-phosphate acyltransferase esterifies an acyl-group to the sn-1 position of sn-glycerol 3-phosphate to form 1-acyl-sn-glycerol 3-phosphate (lysophosphatidic acid or LPA). Third, the enzyme 1-acyl-sn-glycerol-3-phosphate acyltransferase converts LPA into phosphatidic acid (PA or 1,2-diacyl-sn-glycerol 3-phosphate) by esterifying an acyl-group to the sn-2 position of the glycerol backbone. PA is then transferred to the inner mitochondrial membrane to continue cardiolipin synthesis. Fourth, magnesium-dependent phosphatidate cytidylyltransferase catalyzes the conversion of PA into CDP-diacylglycerol. Fifth, CDP-diacylglycerol--glycerol-3-phosphate 3-phosphatidyltransferase synthesizes phosphatidylglycerophosphate (PGP). Sixth, phosphatidylglycerophosphatase and protein-tyrosine phosphatase dephosphorylates PGP to form phosphatidylglycerol (PG). Last, cardiolipin synthase catalyzes the synthesis of cardiolipin by transferring a phosphatidyl group from a second CDP-diacylglycerol to PG. It requires a divalent metal cation cofactor. Newly synthesized cardiolipins undergo remodeling, a process carried out by the enzyme tafazzin. A mutated tafazzin gene disrupts this post-synthetic remodeling and causes Barth syndrome (BTHS), an X-linked human disease (PMID: 16973164). BTHS patients seem to lack acyl specificity and consequently, many potential cardiolipin species can exist (PMID: 16226238).

Steps
1. NADH + Dihydroxyacetone phosphate + Hydrogen Ion => NAD + Glycerol 3-phosphate; catalysed by Glycerol-3-phosphate dehydrogenase [NAD(+)], cytoplasmic (GPD1)
2. Isotridecanoyl-CoA + Glycerol 3-phosphate => Coenzyme A + LPA(i-13:0/0:0); catalysed by Glycerol-3-phosphate acyltransferase 1, mitochondrial (GPAM)
3. LPA(i-13:0/0:0) + Isohexadecanoyl-CoA => Coenzyme A + PA(i-13:0/i-16:0); catalysed by 1-acyl-sn-glycerol-3-phosphate acyltransferase epsilon (AGPAT5)
4. PA(i-13:0/i-16:0) + Cytidine triphosphate => CDP-DG(i-13:0/i-16:0) + Pyrophosphate; catalysed by Phosphatidate cytidylyltransferase 2 (CDS2); EC 2.7.7.41
5. CDP-DG(i-13:0/i-16:0) + Glycerol 3-phosphate => Cytidine monophosphate + PGP(i-13:0/i-16:0); catalysed by CDP-diacylglycerol--glycerol-3-phosphate 3-phosphatidyltransferase, mitochondrial (PGS1); EC 2.7.8.5
6. Water + PGP(i-13:0/i-16:0) => PG(i-13:0/i-16:0) + Phosphate; catalysed by Phosphatidylglycerophosphatase and protein-tyrosine phosphatase 1 (PTPMT1)
7. PG(i-13:0/i-16:0) + CDP-DG(i-18:0/i-19:0) => CL(i-13:0/i-16:0/i-18:0/i-19:0) + Cytidine monophosphate; catalysed by Cardiolipin synthase (CRLS1)

Linked pathways
Glycolysis via Dihydroxyacetone phosphate

Proteins
Phosphatidate cytidylyltransferase 2 (CDS2, O95674); Cardiolipin synthase (CRLS1, Q9UJA2); CDP-diacylglycerol--glycerol-3-phosphate 3-phosphatidyltransferase, mitochondrial (PGS1, Q32NB8); Glycerol-3-phosphate acyltransferase 1, mitochondrial (GPAM, Q9HCL2); Glycerol-3-phosphate dehydrogenase [NAD(+)], cytoplasmic (GPD1, P21695); Phosphatidylglycerophosphatase and protein-tyrosine phosphatase 1 (PTPMT1, Q8WUK0); 1-acyl-sn-glycerol-3-phosphate acyltransferase epsilon (AGPAT5, Q9NUQ2)

Metabolites
CDP-DG(i-13:0/i-16:0); CDP-DG(i-18:0/i-19:0); CL(i-13:0/i-16:0/i-18:0/i-19:0); Coenzyme A; Cytidine monophosphate; Cytidine triphosphate; Dihydroxyacetone phosphate; Glycerol 3-phosphate; Hydrogen Ion; Isohexadecanoyl-CoA; Isotridecanoyl-CoA; LPA(i-13:0/0:0); NAD; NADH; PA(i-13:0/i-16:0); PG(i-13:0/i-16:0); PGP(i-13:0/i-16:0); Phosphate; Pyrophosphate; Water

References
PMID 16678169, PMID 21173190, PMID 22409430, PMID 18238778, PMID 16460752, PMID 24549054, PMID 7772607, PMID 14702039, PMID 17974005